GECKO model of The Consensus Genome-Scale Metabolic Model of Yeast (SchubertP/DeleteriousGenes): Glycerophospholipid metabolism (part 7 of 7)
Organism: Saccharomyces cerevisiae S288C
713 reactions and 32 genes.

612. MLCL (1-16:1, 2-18:1, 4-18:1):PC (1-18:1, 2-18:1) acyltransferase, mitochondrial membrane (rev) (r_2811_REV), EC 2.3.1.23
   1-acylglycerophosphocholine (18:1) + cardiolipin (1-16:1, 2-18:1, 3-18:1, 4-18:1) + 1.12941 Tafazzin => monolysocardiolipin (1-16:1, 2-18:1, 4-18:1) + phosphatidylcholine (1-18:1, 2-18:1)  (mitochondrial membrane)
   Genes: TAZ1 [YPR140W]
   Evidence: PMID 22345606

613. CL (1-16:0, 2-18:1, 3-16:1, 4-18:1) phospholipase (1-position), mitochondrial membrane (r_2601), EC 3.5.1.-
   H2O + cardiolipin (1-16:0, 2-18:1, 3-16:1, 4-18:1) + 0.585394 Cardiolipin-specific deacylase 1, mitochondrial => H+ + palmitate + monolysocardiolipin (2-18:1, 3-16:1, 4-18:1)  (mitochondrial membrane)
   Genes: CLD1 [YGR110W]
   Evidence: PMID 22345606

614. CL (1-16:0, 2-18:1, 3-16:1, 4-16:1) phospholipase (1-position), mitochondrial membrane (r_2597), EC 3.5.1.-
   H2O + cardiolipin (1-16:0, 2-18:1, 3-16:1, 4-16:1) + 0.585394 Cardiolipin-specific deacylase 1, mitochondrial => H+ + palmitate + monolysocardiolipin (2-18:1, 3-16:1, 4-16:1)  (mitochondrial membrane)
   Genes: CLD1 [YGR110W]
   Evidence: PMID 22345606

615. CL (1-16:0, 2-18:1, 3-18:1, 4-16:1) phospholipase (1-position), mitochondrial membrane (r_2599), EC 3.5.1.-
   H2O + cardiolipin (1-16:0, 2-18:1, 3-18:1, 4-16:1) + 0.585394 Cardiolipin-specific deacylase 1, mitochondrial => H+ + palmitate + monolysocardiolipin (2-18:1, 3-18:1, 4-16:1)  (mitochondrial membrane)
   Genes: CLD1 [YGR110W]
   Evidence: PMID 22345606

616. CL (1-18:0, 2-16:1, 3-16:1, 4-18:1) phospholipase (1-position), mitochondrial membrane (r_2595), EC 3.5.1.-
   H2O + cardiolipin (1-18:0, 2-16:1, 3-16:1, 4-18:1) + 0.585394 Cardiolipin-specific deacylase 1, mitochondrial => H+ + monolysocardiolipin (2-16:1, 3-16:1, 4-18:1) + stearate  (mitochondrial membrane)
   Genes: CLD1 [YGR110W]
   Evidence: PMID 22345606

617. CL (1-18:0, 2-16:1, 3-16:1, 4-16:1) phospholipase (1-position), mitochondrial membrane (r_2591), EC 3.5.1.-
   H2O + cardiolipin (1-18:0, 2-16:1, 3-16:1, 4-16:1) + 0.585394 Cardiolipin-specific deacylase 1, mitochondrial => H+ + monolysocardiolipin (2-16:1, 3-16:1, 4-16:1) + stearate  (mitochondrial membrane)
   Genes: CLD1 [YGR110W]
   Evidence: PMID 22345606

618. CL (1-18:0, 2-16:1, 3-18:1, 4-16:1) phospholipase (1-position), mitochondrial membrane (r_2593), EC 3.5.1.-
   H2O + cardiolipin (1-18:0, 2-16:1, 3-18:1, 4-16:1) + 0.585394 Cardiolipin-specific deacylase 1, mitochondrial => H+ + monolysocardiolipin (2-16:1, 3-18:1, 4-16:1) + stearate  (mitochondrial membrane)
   Genes: CLD1 [YGR110W]
   Evidence: PMID 22345606

619. CL (1-16:0, 2-16:1, 3-16:1, 4-18:1) phospholipase (1-position), mitochondrial membrane (r_2589), EC 3.5.1.-
   H2O + cardiolipin (1-16:0, 2-16:1, 3-16:1, 4-18:1) + 0.585394 Cardiolipin-specific deacylase 1, mitochondrial => H+ + palmitate + monolysocardiolipin (2-16:1, 3-16:1, 4-18:1)  (mitochondrial membrane)
   Genes: CLD1 [YGR110W]
   Evidence: PMID 22345606

620. CL (1-16:0, 2-16:1, 3-16:1, 4-16:1) phospholipase (1-position), mitochondrial membrane (r_2585), EC 3.5.1.-
   H2O + cardiolipin (1-16:0, 2-16:1, 3-16:1, 4-16:1) + 0.585394 Cardiolipin-specific deacylase 1, mitochondrial => H+ + palmitate + monolysocardiolipin (2-16:1, 3-16:1, 4-16:1)  (mitochondrial membrane)
   Genes: CLD1 [YGR110W]
   Evidence: PMID 22345606

621. CL (1-16:0, 2-16:1, 3-18:1, 4-16:1) phospholipase (1-position), mitochondrial membrane (r_2587), EC 3.5.1.-
   H2O + cardiolipin (1-16:0, 2-16:1, 3-18:1, 4-16:1) + 0.585394 Cardiolipin-specific deacylase 1, mitochondrial => H+ + palmitate + monolysocardiolipin (2-16:1, 3-18:1, 4-16:1)  (mitochondrial membrane)
   Genes: CLD1 [YGR110W]
   Evidence: PMID 22345606

622. CL (1-16:1, 2-18:1, 3-16:0, 4-18:1) phospholipase (3-position), mitochondrial membrane (r_2619), EC 3.5.1.-
   H2O + cardiolipin (1-16:1, 2-18:1, 3-16:0, 4-18:1) + 0.585394 Cardiolipin-specific deacylase 1, mitochondrial => H+ + palmitate + monolysocardiolipin (1-16:1, 2-18:1, 4-18:1)  (mitochondrial membrane)
   Genes: CLD1 [YGR110W]
   Evidence: PMID 22345606

623. CL (1-16:1, 2-18:1, 3-18:0, 4-16:1) phospholipase (3-position), mitochondrial membrane (r_2618), EC 3.5.1.-
   H2O + cardiolipin (1-16:1, 2-18:1, 3-18:0, 4-16:1) + 0.585394 Cardiolipin-specific deacylase 1, mitochondrial => H+ + stearate + monolysocardiolipin (1-16:1, 2-18:1, 4-16:1)  (mitochondrial membrane)
   Genes: CLD1 [YGR110W]
   Evidence: PMID 22345606

624. CL (1-16:1, 2-18:1, 3-16:0, 4-16:1) phospholipase (3-position), mitochondrial membrane (r_2617), EC 3.5.1.-
   H2O + cardiolipin (1-16:1, 2-18:1, 3-16:0, 4-16:1) + 0.585394 Cardiolipin-specific deacylase 1, mitochondrial => H+ + palmitate + monolysocardiolipin (1-16:1, 2-18:1, 4-16:1)  (mitochondrial membrane)
   Genes: CLD1 [YGR110W]
   Evidence: PMID 22345606

625. CL (1-16:1, 2-16:1, 3-16:0, 4-18:1) phospholipase (3-position), mitochondrial membrane (r_2607), EC 3.5.1.-
   H2O + cardiolipin (1-16:1, 2-16:1, 3-16:0, 4-18:1) + 0.585394 Cardiolipin-specific deacylase 1, mitochondrial => H+ + palmitate + monolysocardiolipin (1-16:1, 2-16:1, 4-18:1)  (mitochondrial membrane)
   Genes: CLD1 [YGR110W]
   Evidence: PMID 22345606

626. CL (1-18:1, 2-16:1, 3-16:0, 4-18:1) phospholipase (3-position), mitochondrial membrane (r_2613), EC 3.5.1.-
   H2O + cardiolipin (1-18:1, 2-16:1, 3-16:0, 4-18:1) + 0.585394 Cardiolipin-specific deacylase 1, mitochondrial => H+ + palmitate + monolysocardiolipin (1-18:1, 2-16:1, 4-18:1)  (mitochondrial membrane)
   Genes: CLD1 [YGR110W]
   Evidence: PMID 22345606

627. CL (1-18:1, 2-16:1, 3-18:0, 4-16:1) phospholipase (3-position), mitochondrial membrane (r_2612), EC 3.5.1.-
   H2O + cardiolipin (1-18:1, 2-16:1, 3-18:0, 4-16:1) + 0.585394 Cardiolipin-specific deacylase 1, mitochondrial => H+ + stearate + monolysocardiolipin (1-18:1, 2-16:1, 4-16:1)  (mitochondrial membrane)
   Genes: CLD1 [YGR110W]
   Evidence: PMID 22345606

628. CL (1-16:1, 2-16:1, 3-18:0, 4-16:1) phospholipase (3-position), mitochondrial membrane (r_2606), EC 3.5.1.-
   H2O + cardiolipin (1-16:1, 2-16:1, 3-18:0, 4-16:1) + 0.585394 Cardiolipin-specific deacylase 1, mitochondrial => H+ + stearate + monolysocardiolipin (1-16:1, 2-16:1, 4-16:1)  (mitochondrial membrane)
   Genes: CLD1 [YGR110W]
   Evidence: PMID 22345606

629. CL (1-18:1, 2-16:1, 3-16:0, 4-16:1) phospholipase (3-position), mitochondrial membrane (r_2611), EC 3.5.1.-
   H2O + cardiolipin (1-18:1, 2-16:1, 3-16:0, 4-16:1) + 0.585394 Cardiolipin-specific deacylase 1, mitochondrial => H+ + palmitate + monolysocardiolipin (1-18:1, 2-16:1, 4-16:1)  (mitochondrial membrane)
   Genes: CLD1 [YGR110W]
   Evidence: PMID 22345606

630. CL (1-16:0, 2-16:1, 3-16:0, 4-16:1) phospholipase (3-position), mitochondrial membrane (r_2602), EC 3.5.1.-
   H2O + cardiolipin (1-16:0, 2-16:1, 3-16:0, 4-16:1) + 0.585394 Cardiolipin-specific deacylase 1, mitochondrial => H+ + palmitate + monolysocardiolipin (1-16:0, 2-16:1, 4-16:1)  (mitochondrial membrane)
   Genes: CLD1 [YGR110W]
   Evidence: PMID 22345606

631. CL synthase (1-16:1, 2-16:1, 3-16:0, 4-16:1), mitochondrial membrane (r_2554), EC 2.7.8.41
   CDP-diacylglycerol (1-16:1, 2-16:1) + phosphatidylglycerol (1-16:0, 2-16:1) + 0.452685 Cardiolipin synthase => 2 H+ + CMP + cardiolipin (1-16:1, 2-16:1, 3-16:0, 4-16:1)  (mitochondrial membrane)
   Genes: CRD1 [YDL142C]
   Evidence: PMID 22345606

632. CL (1-16:1, 2-16:1, 3-16:0, 4-16:1) phospholipase (3-position), mitochondrial membrane (r_2605), EC 3.5.1.-
   H2O + cardiolipin (1-16:1, 2-16:1, 3-16:0, 4-16:1) + 0.585394 Cardiolipin-specific deacylase 1, mitochondrial => H+ + palmitate + monolysocardiolipin (1-16:1, 2-16:1, 4-16:1)  (mitochondrial membrane)
   Genes: CLD1 [YGR110W]
   Evidence: PMID 22345606

633. CL synthase (1-18:0, 2-16:1, 3-16:0, 4-16:1), mitochondrial membrane (r_2560), EC 2.7.8.41
   CDP-diacylglycerol (1-18:0, 2-16:1) + phosphatidylglycerol (1-16:0, 2-16:1) + 0.452685 Cardiolipin synthase => 2 H+ + CMP + cardiolipin (1-18:0, 2-16:1, 3-16:0, 4-16:1)  (mitochondrial membrane)
   Genes: CRD1 [YDL142C]
   Evidence: PMID 22345606

634. CL (1-18:0, 2-16:1, 3-16:0, 4-16:1) phospholipase (1-position), mitochondrial membrane (r_2590), EC 3.5.1.-
   H2O + cardiolipin (1-18:0, 2-16:1, 3-16:0, 4-16:1) + 0.585394 Cardiolipin-specific deacylase 1, mitochondrial => H+ + monolysocardiolipin (2-16:1, 3-16:0, 4-16:1) + stearate  (mitochondrial membrane)
   Genes: CLD1 [YGR110W]
   Evidence: PMID 22345606

635. CL (1-18:0, 2-16:1, 3-16:0, 4-16:1) phospholipase (3-position), mitochondrial membrane (r_2608), EC 3.5.1.-
   H2O + cardiolipin (1-18:0, 2-16:1, 3-16:0, 4-16:1) + 0.585394 Cardiolipin-specific deacylase 1, mitochondrial => H+ + palmitate + monolysocardiolipin (1-18:0, 2-16:1, 4-16:1)  (mitochondrial membrane)
   Genes: CLD1 [YGR110W]
   Evidence: PMID 22345606

636. CL synthase (1-18:1, 2-16:1, 3-16:0, 4-16:1), mitochondrial membrane (r_2566), EC 2.7.8.41
   CDP-diacylglycerol (1-18:1, 2-16:1) + phosphatidylglycerol (1-16:0, 2-16:1) + 0.452685 Cardiolipin synthase => 2 H+ + CMP + cardiolipin (1-18:1, 2-16:1, 3-16:0, 4-16:1)  (mitochondrial membrane)
   Genes: CRD1 [YDL142C]
   Evidence: PMID 22345606

637. CL synthase (1-16:0, 2-18:1, 3-16:0, 4-16:1), mitochondrial membrane (r_2572), EC 2.7.8.41
   CDP-diacylglycerol (1-16:0, 2-18:1) + phosphatidylglycerol (1-16:0, 2-16:1) + 0.452685 Cardiolipin synthase => 2 H+ + CMP + cardiolipin (1-16:0, 2-18:1, 3-16:0, 4-16:1)  (mitochondrial membrane)
   Genes: CRD1 [YDL142C]
   Evidence: PMID 22345606

638. CL (1-16:0, 2-18:1, 3-16:0, 4-16:1) phospholipase (1-position), mitochondrial membrane (r_2596), EC 3.5.1.-
   H2O + cardiolipin (1-16:0, 2-18:1, 3-16:0, 4-16:1) + 0.585394 Cardiolipin-specific deacylase 1, mitochondrial => H+ + palmitate + monolysocardiolipin (2-18:1, 3-16:0, 4-16:1)  (mitochondrial membrane)
   Genes: CLD1 [YGR110W]
   Evidence: PMID 22345606

639. CL (1-16:0, 2-18:1, 3-16:0, 4-16:1) phospholipase (3-position), mitochondrial membrane (r_2614), EC 3.5.1.-
   H2O + cardiolipin (1-16:0, 2-18:1, 3-16:0, 4-16:1) + 0.585394 Cardiolipin-specific deacylase 1, mitochondrial => H+ + palmitate + monolysocardiolipin (1-16:0, 2-18:1, 4-16:1)  (mitochondrial membrane)
   Genes: CLD1 [YGR110W]
   Evidence: PMID 22345606

640. CL synthase (1-16:1, 2-18:1, 3-16:0, 4-16:1), mitochondrial membrane (r_2578), EC 2.7.8.41
   CDP-diacylglycerol (1-16:1, 2-18:1) + phosphatidylglycerol (1-16:0, 2-16:1) + 0.452685 Cardiolipin synthase => 2 H+ + CMP + cardiolipin (1-16:1, 2-18:1, 3-16:0, 4-16:1)  (mitochondrial membrane)
   Genes: CRD1 [YDL142C]
   Evidence: PMID 22345606

641. PG phospholipase C (1-16:0, 2-16:1), mitochondrial membrane (r_3098), EC 3.1.4.-
   H2O + phosphatidylglycerol (1-16:0, 2-16:1) + 3.73101 Phosphatidylglycerol phospholipase C => 2 H+ + glycerol 3-phosphate + diglyceride (1-16:0, 2-16:1)  (mitochondrial membrane)
   Genes: PGC1 [YPL206C]
   Evidence: PMID 22345606

642. phosphatidylglycerolphosphate synthase (1-16:1, 2-16:1), mitochondrial membrane (r_2537), EC 2.7.8.5
   CDP-diacylglycerol (1-16:1, 2-16:1) + glycerol 3-phosphate + 0.473425 CDP-diacylglycerol--glycerol-3-phosphate 3-phosphatidyltransferase => CMP + 3-(3-sn-phosphatidyl)-sn-glycerol 1-phosphate (1-16:1, 2-16:1)  (mitochondrial membrane)
   Genes: PGS1 [YCL004W]
   Evidence: PMID 22345606

643. PGP phosphatase (1-16:1, 2-16:1), mitochondrial membrane (r_2543), EC 3.1.3.27
   3-(3-sn-phosphatidyl)-sn-glycerol 1-phosphate (1-16:1, 2-16:1) + H2O + 1.35168 Phosphatidylglycerophosphatase GEP4, mitochondrial => 2 H+ + phosphate + phosphatidylglycerol (1-16:1, 2-16:1)  (mitochondrial membrane)
   Genes: GEP4 [YHR100C]
   Evidence: PMID 22345606

644. CL synthase (1-16:0, 2-16:1, 3-16:1, 4-16:1), mitochondrial membrane (r_2549), EC 2.7.8.41
   CDP-diacylglycerol (1-16:0, 2-16:1) + phosphatidylglycerol (1-16:1, 2-16:1) + 0.452685 Cardiolipin synthase => 2 H+ + CMP + cardiolipin (1-16:0, 2-16:1, 3-16:1, 4-16:1)  (mitochondrial membrane)
   Genes: CRD1 [YDL142C]
   Evidence: PMID 22345606

645. CL synthase (1-16:1, 2-16:1, 3-16:1, 4-16:1), mitochondrial membrane (r_2555), EC 2.7.8.41
   CDP-diacylglycerol (1-16:1, 2-16:1) + phosphatidylglycerol (1-16:1, 2-16:1) + 0.452685 Cardiolipin synthase => 2 H+ + CMP + cardiolipin (1-16:1, 2-16:1, 3-16:1, 4-16:1)  (mitochondrial membrane)
   Genes: CRD1 [YDL142C]
   Evidence: PMID 22345606

646. CL synthase (1-18:0, 2-16:1, 3-16:1, 4-16:1), mitochondrial membrane (r_2561), EC 2.7.8.41
   CDP-diacylglycerol (1-18:0, 2-16:1) + phosphatidylglycerol (1-16:1, 2-16:1) + 0.452685 Cardiolipin synthase => 2 H+ + CMP + cardiolipin (1-18:0, 2-16:1, 3-16:1, 4-16:1)  (mitochondrial membrane)
   Genes: CRD1 [YDL142C]
   Evidence: PMID 22345606

647. CL synthase (1-18:1, 2-16:1, 3-16:1, 4-16:1), mitochondrial membrane (r_2567), EC 2.7.8.41
   CDP-diacylglycerol (1-18:1, 2-16:1) + phosphatidylglycerol (1-16:1, 2-16:1) + 0.452685 Cardiolipin synthase => 2 H+ + CMP + cardiolipin (1-18:1, 2-16:1, 3-16:1, 4-16:1)  (mitochondrial membrane)
   Genes: CRD1 [YDL142C]
   Evidence: PMID 22345606

648. CL synthase (1-16:0, 2-18:1, 3-16:1, 4-16:1), mitochondrial membrane (r_2573), EC 2.7.8.41
   CDP-diacylglycerol (1-16:0, 2-18:1) + phosphatidylglycerol (1-16:1, 2-16:1) + 0.452685 Cardiolipin synthase => 2 H+ + CMP + cardiolipin (1-16:0, 2-18:1, 3-16:1, 4-16:1)  (mitochondrial membrane)
   Genes: CRD1 [YDL142C]
   Evidence: PMID 22345606

649. CL synthase (1-16:1, 2-18:1, 3-16:1, 4-16:1), mitochondrial membrane (r_2579), EC 2.7.8.41
   CDP-diacylglycerol (1-16:1, 2-18:1) + phosphatidylglycerol (1-16:1, 2-16:1) + 0.452685 Cardiolipin synthase => 2 H+ + CMP + cardiolipin (1-16:1, 2-18:1, 3-16:1, 4-16:1)  (mitochondrial membrane)
   Genes: CRD1 [YDL142C]
   Evidence: PMID 22345606

650. PG phospholipase C (1-16:1, 2-16:1), mitochondrial membrane (r_3099), EC 3.1.4.-
   H2O + phosphatidylglycerol (1-16:1, 2-16:1) + 3.73101 Phosphatidylglycerol phospholipase C => 2 H+ + glycerol 3-phosphate + diglyceride (1-16:1, 2-16:1)  (mitochondrial membrane)
   Genes: PGC1 [YPL206C]
   Evidence: PMID 22345606

651. phosphatidylglycerolphosphate synthase (1-18:0, 2-16:1), mitochondrial membrane (r_2538), EC 2.7.8.5
   CDP-diacylglycerol (1-18:0, 2-16:1) + glycerol 3-phosphate + 0.473425 CDP-diacylglycerol--glycerol-3-phosphate 3-phosphatidyltransferase => CMP + 3-(3-sn-phosphatidyl)-sn-glycerol 1-phosphate (1-18:0, 2-16:1)  (mitochondrial membrane)
   Genes: PGS1 [YCL004W]
   Evidence: PMID 22345606

652. PGP phosphatase (1-18:0, 2-16:1), mitochondrial membrane (r_2544), EC 3.1.3.27
   3-(3-sn-phosphatidyl)-sn-glycerol 1-phosphate (1-18:0, 2-16:1) + H2O + 1.35168 Phosphatidylglycerophosphatase GEP4, mitochondrial => 2 H+ + phosphate + phosphatidylglycerol (1-18:0, 2-16:1)  (mitochondrial membrane)
   Genes: GEP4 [YHR100C]
   Evidence: PMID 22345606

653. CL synthase (1-16:0, 2-16:1, 3-18:0, 4-16:1), mitochondrial membrane (r_2550), EC 2.7.8.41
   CDP-diacylglycerol (1-16:0, 2-16:1) + phosphatidylglycerol (1-18:0, 2-16:1) + 0.452685 Cardiolipin synthase => 2 H+ + CMP + cardiolipin (1-16:0, 2-16:1, 3-18:0, 4-16:1)  (mitochondrial membrane)
   Genes: CRD1 [YDL142C]
   Evidence: PMID 22345606

654. CL (1-16:0, 2-16:1, 3-18:0, 4-16:1) phospholipase (1-position), mitochondrial membrane (r_2586), EC 3.5.1.-
   H2O + cardiolipin (1-16:0, 2-16:1, 3-18:0, 4-16:1) + 0.585394 Cardiolipin-specific deacylase 1, mitochondrial => H+ + palmitate + monolysocardiolipin (2-16:1, 3-18:0, 4-16:1)  (mitochondrial membrane)
   Genes: CLD1 [YGR110W]
   Evidence: PMID 22345606

655. CL (1-16:0, 2-16:1, 3-18:0, 4-16:1) phospholipase (3-position), mitochondrial membrane (r_2603), EC 3.5.1.-
   H2O + cardiolipin (1-16:0, 2-16:1, 3-18:0, 4-16:1) + 0.585394 Cardiolipin-specific deacylase 1, mitochondrial => H+ + stearate + monolysocardiolipin (1-16:0, 2-16:1, 4-16:1)  (mitochondrial membrane)
   Genes: CLD1 [YGR110W]
   Evidence: PMID 22345606

656. CL synthase (1-16:1, 2-16:1, 3-18:0, 4-16:1), mitochondrial membrane (r_2556), EC 2.7.8.41
   CDP-diacylglycerol (1-16:1, 2-16:1) + phosphatidylglycerol (1-18:0, 2-16:1) + 0.452685 Cardiolipin synthase => 2 H+ + CMP + cardiolipin (1-16:1, 2-16:1, 3-18:0, 4-16:1)  (mitochondrial membrane)
   Genes: CRD1 [YDL142C]
   Evidence: PMID 22345606

657. CL synthase (1-18:0, 2-16:1, 3-18:0, 4-16:1), mitochondrial membrane (r_2562), EC 2.7.8.41
   CDP-diacylglycerol (1-18:0, 2-16:1) + phosphatidylglycerol (1-18:0, 2-16:1) + 0.452685 Cardiolipin synthase => 2 H+ + CMP + cardiolipin (1-18:0, 2-16:1, 3-18:0, 4-16:1)  (mitochondrial membrane)
   Genes: CRD1 [YDL142C]
   Evidence: PMID 22345606

658. CL (1-18:0, 2-16:1, 3-18:0, 4-16:1) phospholipase (1-position), mitochondrial membrane (r_2592), EC 3.5.1.-
   H2O + cardiolipin (1-18:0, 2-16:1, 3-18:0, 4-16:1) + 0.585394 Cardiolipin-specific deacylase 1, mitochondrial => H+ + monolysocardiolipin (2-16:1, 3-18:0, 4-16:1) + stearate  (mitochondrial membrane)
   Genes: CLD1 [YGR110W]
   Evidence: PMID 22345606

659. CL (1-18:0, 2-16:1, 3-18:0, 4-16:1) phospholipase (3-position), mitochondrial membrane (r_2609), EC 3.5.1.-
   H2O + cardiolipin (1-18:0, 2-16:1, 3-18:0, 4-16:1) + 0.585394 Cardiolipin-specific deacylase 1, mitochondrial => H+ + stearate + monolysocardiolipin (1-18:0, 2-16:1, 4-16:1)  (mitochondrial membrane)
   Genes: CLD1 [YGR110W]
   Evidence: PMID 22345606

660. CL synthase (1-18:1, 2-16:1, 3-18:0, 4-16:1), mitochondrial membrane (r_2568), EC 2.7.8.41
   CDP-diacylglycerol (1-18:1, 2-16:1) + phosphatidylglycerol (1-18:0, 2-16:1) + 0.452685 Cardiolipin synthase => 2 H+ + CMP + cardiolipin (1-18:1, 2-16:1, 3-18:0, 4-16:1)  (mitochondrial membrane)
   Genes: CRD1 [YDL142C]
   Evidence: PMID 22345606

661. CL synthase (1-16:0, 2-18:1, 3-18:0, 4-16:1), mitochondrial membrane (r_2574), EC 2.7.8.41
   CDP-diacylglycerol (1-16:0, 2-18:1) + phosphatidylglycerol (1-18:0, 2-16:1) + 0.452685 Cardiolipin synthase => 2 H+ + CMP + cardiolipin (1-16:0, 2-18:1, 3-18:0, 4-16:1)  (mitochondrial membrane)
   Genes: CRD1 [YDL142C]
   Evidence: PMID 22345606

662. CL (1-16:0, 2-18:1, 3-18:0, 4-16:1) phospholipase (1-position), mitochondrial membrane (r_2598), EC 3.5.1.-
   H2O + cardiolipin (1-16:0, 2-18:1, 3-18:0, 4-16:1) + 0.585394 Cardiolipin-specific deacylase 1, mitochondrial => H+ + palmitate + monolysocardiolipin (2-18:1, 3-18:0, 4-16:1)  (mitochondrial membrane)
   Genes: CLD1 [YGR110W]
   Evidence: PMID 22345606

663. CL (1-16:0, 2-18:1, 3-18:0, 4-16:1) phospholipase (3-position), mitochondrial membrane (r_2615), EC 3.5.1.-
   H2O + cardiolipin (1-16:0, 2-18:1, 3-18:0, 4-16:1) + 0.585394 Cardiolipin-specific deacylase 1, mitochondrial => H+ + stearate + monolysocardiolipin (1-16:0, 2-18:1, 4-16:1)  (mitochondrial membrane)
   Genes: CLD1 [YGR110W]
   Evidence: PMID 22345606

664. CL synthase (1-16:1, 2-18:1, 3-18:0, 4-16:1), mitochondrial membrane (r_2580), EC 2.7.8.41
   CDP-diacylglycerol (1-16:1, 2-18:1) + phosphatidylglycerol (1-18:0, 2-16:1) + 0.452685 Cardiolipin synthase => 2 H+ + CMP + cardiolipin (1-16:1, 2-18:1, 3-18:0, 4-16:1)  (mitochondrial membrane)
   Genes: CRD1 [YDL142C]
   Evidence: PMID 22345606

665. PG phospholipase C (1-18:0, 2-16:1), mitochondrial membrane (r_3100), EC 3.1.4.-
   H2O + phosphatidylglycerol (1-18:0, 2-16:1) + 3.73101 Phosphatidylglycerol phospholipase C => 2 H+ + glycerol 3-phosphate + diglyceride (1-18:0, 2-16:1)  (mitochondrial membrane)
   Genes: PGC1 [YPL206C]
   Evidence: PMID 22345606

666. phosphatidylglycerolphosphate synthase (1-18:1, 2-16:1), mitochondrial membrane (r_2539), EC 2.7.8.5
   CDP-diacylglycerol (1-18:1, 2-16:1) + glycerol 3-phosphate + 0.473425 CDP-diacylglycerol--glycerol-3-phosphate 3-phosphatidyltransferase => CMP + 3-(3-sn-phosphatidyl)-sn-glycerol 1-phosphate (1-18:1, 2-16:1)  (mitochondrial membrane)
   Genes: PGS1 [YCL004W]
   Evidence: PMID 22345606

667. PGP phosphatase (1-18:1, 2-16:1), mitochondrial membrane (r_2545), EC 3.1.3.27
   3-(3-sn-phosphatidyl)-sn-glycerol 1-phosphate (1-18:1, 2-16:1) + H2O + 1.35168 Phosphatidylglycerophosphatase GEP4, mitochondrial => 2 H+ + phosphate + phosphatidylglycerol (1-18:1, 2-16:1)  (mitochondrial membrane)
   Genes: GEP4 [YHR100C]
   Evidence: PMID 22345606

668. CL synthase (1-16:0, 2-16:1, 3-18:1, 4-16:1), mitochondrial membrane (r_2551), EC 2.7.8.41
   CDP-diacylglycerol (1-16:0, 2-16:1) + phosphatidylglycerol (1-18:1, 2-16:1) + 0.452685 Cardiolipin synthase => 2 H+ + CMP + cardiolipin (1-16:0, 2-16:1, 3-18:1, 4-16:1)  (mitochondrial membrane)
   Genes: CRD1 [YDL142C]
   Evidence: PMID 22345606

669. CL synthase (1-16:1, 2-16:1, 3-18:1, 4-16:1), mitochondrial membrane (r_2557), EC 2.7.8.41
   CDP-diacylglycerol (1-16:1, 2-16:1) + phosphatidylglycerol (1-18:1, 2-16:1) + 0.452685 Cardiolipin synthase => 2 H+ + CMP + cardiolipin (1-16:1, 2-16:1, 3-18:1, 4-16:1)  (mitochondrial membrane)
   Genes: CRD1 [YDL142C]
   Evidence: PMID 22345606

670. CL synthase (1-18:0, 2-16:1, 3-18:1, 4-16:1), mitochondrial membrane (r_2563), EC 2.7.8.41
   CDP-diacylglycerol (1-18:0, 2-16:1) + phosphatidylglycerol (1-18:1, 2-16:1) + 0.452685 Cardiolipin synthase => 2 H+ + CMP + cardiolipin (1-18:0, 2-16:1, 3-18:1, 4-16:1)  (mitochondrial membrane)
   Genes: CRD1 [YDL142C]
   Evidence: PMID 22345606

671. CL synthase (1-18:1, 2-16:1, 3-18:1, 4-16:1), mitochondrial membrane (r_2569), EC 2.7.8.41
   CDP-diacylglycerol (1-18:1, 2-16:1) + phosphatidylglycerol (1-18:1, 2-16:1) + 0.452685 Cardiolipin synthase => 2 H+ + CMP + cardiolipin (1-18:1, 2-16:1, 3-18:1, 4-16:1)  (mitochondrial membrane)
   Genes: CRD1 [YDL142C]
   Evidence: PMID 22345606

672. CL synthase (1-16:0, 2-18:1, 3-18:1, 4-16:1), mitochondrial membrane (r_2575), EC 2.7.8.41
   CDP-diacylglycerol (1-16:0, 2-18:1) + phosphatidylglycerol (1-18:1, 2-16:1) + 0.452685 Cardiolipin synthase => 2 H+ + CMP + cardiolipin (1-16:0, 2-18:1, 3-18:1, 4-16:1)  (mitochondrial membrane)
   Genes: CRD1 [YDL142C]
   Evidence: PMID 22345606

673. CL synthase (1-16:1, 2-18:1, 3-18:1, 4-16:1), mitochondrial membrane (r_2581), EC 2.7.8.41
   CDP-diacylglycerol (1-16:1, 2-18:1) + phosphatidylglycerol (1-18:1, 2-16:1) + 0.452685 Cardiolipin synthase => 2 H+ + CMP + cardiolipin (1-16:1, 2-18:1, 3-18:1, 4-16:1)  (mitochondrial membrane)
   Genes: CRD1 [YDL142C]
   Evidence: PMID 22345606

674. PG phospholipase C (1-18:1, 2-16:1), mitochondrial membrane (r_3101), EC 3.1.4.-
   H2O + phosphatidylglycerol (1-18:1, 2-16:1) + 3.73101 Phosphatidylglycerol phospholipase C => 2 H+ + glycerol 3-phosphate + diglyceride (1-18:1, 2-16:1)  (mitochondrial membrane)
   Genes: PGC1 [YPL206C]
   Evidence: PMID 22345606

675. phosphatidylglycerolphosphate synthase (1-16:0, 2-18:1), mitochondrial membrane (r_2540), EC 2.7.8.5
   CDP-diacylglycerol (1-16:0, 2-18:1) + glycerol 3-phosphate + 0.473425 CDP-diacylglycerol--glycerol-3-phosphate 3-phosphatidyltransferase => CMP + 3-(3-sn-phosphatidyl)-sn-glycerol 1-phosphate (1-16:0, 2-18:1)  (mitochondrial membrane)
   Genes: PGS1 [YCL004W]
   Evidence: PMID 22345606

676. PGP phosphatase (1-16:0, 2-18:1), mitochondrial membrane (r_2546), EC 3.1.3.27
   3-(3-sn-phosphatidyl)-sn-glycerol 1-phosphate (1-16:0, 2-18:1) + H2O + 1.35168 Phosphatidylglycerophosphatase GEP4, mitochondrial => 2 H+ + phosphate + phosphatidylglycerol (1-16:0, 2-18:1)  (mitochondrial membrane)
   Genes: GEP4 [YHR100C]
   Evidence: PMID 22345606

677. CL synthase (1-16:0, 2-16:1, 3-16:0, 4-18:1), mitochondrial membrane (r_2552), EC 2.7.8.41
   CDP-diacylglycerol (1-16:0, 2-16:1) + phosphatidylglycerol (1-16:0, 2-18:1) + 0.452685 Cardiolipin synthase => 2 H+ + CMP + cardiolipin (1-16:0, 2-16:1, 3-16:0, 4-18:1)  (mitochondrial membrane)
   Genes: CRD1 [YDL142C]
   Evidence: PMID 22345606

678. CL (1-16:0, 2-16:1, 3-16:0, 4-18:1) phospholipase (1-position), mitochondrial membrane (r_2588), EC 3.5.1.-
   H2O + cardiolipin (1-16:0, 2-16:1, 3-16:0, 4-18:1) + 0.585394 Cardiolipin-specific deacylase 1, mitochondrial => H+ + palmitate + monolysocardiolipin (2-16:1, 3-16:0, 4-18:1)  (mitochondrial membrane)
   Genes: CLD1 [YGR110W]
   Evidence: PMID 22345606

679. CL (1-16:0, 2-16:1, 3-16:0, 4-18:1) phospholipase (3-position), mitochondrial membrane (r_2604), EC 3.5.1.-
   H2O + cardiolipin (1-16:0, 2-16:1, 3-16:0, 4-18:1) + 0.585394 Cardiolipin-specific deacylase 1, mitochondrial => H+ + palmitate + monolysocardiolipin (1-16:0, 2-16:1, 4-18:1)  (mitochondrial membrane)
   Genes: CLD1 [YGR110W]
   Evidence: PMID 22345606

680. CL synthase (1-16:1, 2-16:1, 3-16:0, 4-18:1), mitochondrial membrane (r_2558), EC 2.7.8.41
   CDP-diacylglycerol (1-16:1, 2-16:1) + phosphatidylglycerol (1-16:0, 2-18:1) + 0.452685 Cardiolipin synthase => 2 H+ + CMP + cardiolipin (1-16:1, 2-16:1, 3-16:0, 4-18:1)  (mitochondrial membrane)
   Genes: CRD1 [YDL142C]
   Evidence: PMID 22345606

681. CL synthase (1-18:0, 2-16:1, 3-16:0, 4-18:1), mitochondrial membrane (r_2564), EC 2.7.8.41
   CDP-diacylglycerol (1-18:0, 2-16:1) + phosphatidylglycerol (1-16:0, 2-18:1) + 0.452685 Cardiolipin synthase => 2 H+ + CMP + cardiolipin (1-18:0, 2-16:1, 3-16:0, 4-18:1)  (mitochondrial membrane)
   Genes: CRD1 [YDL142C]
   Evidence: PMID 22345606

682. CL (1-18:0, 2-16:1, 3-16:0, 4-18:1) phospholipase (1-position), mitochondrial membrane (r_2594), EC 3.5.1.-
   H2O + cardiolipin (1-18:0, 2-16:1, 3-16:0, 4-18:1) + 0.585394 Cardiolipin-specific deacylase 1, mitochondrial => H+ + monolysocardiolipin (2-16:1, 3-16:0, 4-18:1) + stearate  (mitochondrial membrane)
   Genes: CLD1 [YGR110W]
   Evidence: PMID 22345606

683. CL (1-18:0, 2-16:1, 3-16:0, 4-18:1) phospholipase (3-position), mitochondrial membrane (r_2610), EC 3.5.1.-
   H2O + cardiolipin (1-18:0, 2-16:1, 3-16:0, 4-18:1) + 0.585394 Cardiolipin-specific deacylase 1, mitochondrial => H+ + palmitate + monolysocardiolipin (1-18:0, 2-16:1, 4-18:1)  (mitochondrial membrane)
   Genes: CLD1 [YGR110W]
   Evidence: PMID 22345606

684. CL synthase (1-18:1, 2-16:1, 3-16:0, 4-18:1), mitochondrial membrane (r_2570), EC 2.7.8.41
   CDP-diacylglycerol (1-18:1, 2-16:1) + phosphatidylglycerol (1-16:0, 2-18:1) + 0.452685 Cardiolipin synthase => 2 H+ + CMP + cardiolipin (1-18:1, 2-16:1, 3-16:0, 4-18:1)  (mitochondrial membrane)
   Genes: CRD1 [YDL142C]
   Evidence: PMID 22345606

685. CL synthase (1-16:0, 2-18:1, 3-16:0, 4-18:1), mitochondrial membrane (r_2576), EC 2.7.8.41
   CDP-diacylglycerol (1-16:0, 2-18:1) + phosphatidylglycerol (1-16:0, 2-18:1) + 0.452685 Cardiolipin synthase => 2 H+ + CMP + cardiolipin (1-16:0, 2-18:1, 3-16:0, 4-18:1)  (mitochondrial membrane)
   Genes: CRD1 [YDL142C]
   Evidence: PMID 22345606

686. CL (1-16:0, 2-18:1, 3-16:0, 4-18:1) phospholipase (1-position), mitochondrial membrane (r_2600), EC 3.5.1.-
   H2O + cardiolipin (1-16:0, 2-18:1, 3-16:0, 4-18:1) + 0.585394 Cardiolipin-specific deacylase 1, mitochondrial => H+ + palmitate + monolysocardiolipin (2-18:1, 3-16:0, 4-18:1)  (mitochondrial membrane)
   Genes: CLD1 [YGR110W]
   Evidence: PMID 22345606

687. CL (1-16:0, 2-18:1, 3-16:0, 4-18:1) phospholipase (3-position), mitochondrial membrane (r_2616), EC 3.5.1.-
   H2O + cardiolipin (1-16:0, 2-18:1, 3-16:0, 4-18:1) + 0.585394 Cardiolipin-specific deacylase 1, mitochondrial => H+ + palmitate + monolysocardiolipin (1-16:0, 2-18:1, 4-18:1)  (mitochondrial membrane)
   Genes: CLD1 [YGR110W]
   Evidence: PMID 22345606

688. CL synthase (1-16:1, 2-18:1, 3-16:0, 4-18:1), mitochondrial membrane (r_2582), EC 2.7.8.41
   CDP-diacylglycerol (1-16:1, 2-18:1) + phosphatidylglycerol (1-16:0, 2-18:1) + 0.452685 Cardiolipin synthase => 2 H+ + CMP + cardiolipin (1-16:1, 2-18:1, 3-16:0, 4-18:1)  (mitochondrial membrane)
   Genes: CRD1 [YDL142C]
   Evidence: PMID 22345606

689. PG phospholipase C (1-16:0, 2-18:1), mitochondrial membrane (r_3102), EC 3.1.4.-
   H2O + phosphatidylglycerol (1-16:0, 2-18:1) + 3.73101 Phosphatidylglycerol phospholipase C => 2 H+ + glycerol 3-phosphate + diglyceride (1-16:0, 2-18:1)  (mitochondrial membrane)
   Genes: PGC1 [YPL206C]
   Evidence: PMID 22345606

690. phosphatidylglycerolphosphate synthase (1-16:1, 2-18:1), mitochondrial membrane (r_2541), EC 2.7.8.5
   CDP-diacylglycerol (1-16:1, 2-18:1) + glycerol 3-phosphate + 0.473425 CDP-diacylglycerol--glycerol-3-phosphate 3-phosphatidyltransferase => CMP + 3-(3-sn-phosphatidyl)-sn-glycerol 1-phosphate (1-16:1, 2-18:1)  (mitochondrial membrane)
   Genes: PGS1 [YCL004W]
   Evidence: PMID 22345606

691. PGP phosphatase (1-16:1, 2-18:1), mitochondrial membrane (r_2547), EC 3.1.3.27
   3-(3-sn-phosphatidyl)-sn-glycerol 1-phosphate (1-16:1, 2-18:1) + H2O + 1.35168 Phosphatidylglycerophosphatase GEP4, mitochondrial => 2 H+ + phosphate + phosphatidylglycerol (1-16:1, 2-18:1)  (mitochondrial membrane)
   Genes: GEP4 [YHR100C]
   Evidence: PMID 22345606

692. CL synthase (1-16:0, 2-16:1, 3-16:1, 4-18:1), mitochondrial membrane (r_2553), EC 2.7.8.41
   CDP-diacylglycerol (1-16:0, 2-16:1) + phosphatidylglycerol (1-16:1, 2-18:1) + 0.452685 Cardiolipin synthase => 2 H+ + CMP + cardiolipin (1-16:0, 2-16:1, 3-16:1, 4-18:1)  (mitochondrial membrane)
   Genes: CRD1 [YDL142C]
   Evidence: PMID 22345606

693. CL synthase (1-16:1, 2-16:1, 3-16:1, 4-18:1), mitochondrial membrane (r_2559), EC 2.7.8.41
   CDP-diacylglycerol (1-16:1, 2-16:1) + phosphatidylglycerol (1-16:1, 2-18:1) + 0.452685 Cardiolipin synthase => 2 H+ + CMP + cardiolipin (1-16:1, 2-16:1, 3-16:1, 4-18:1)  (mitochondrial membrane)
   Genes: CRD1 [YDL142C]
   Evidence: PMID 22345606

694. CL synthase (1-18:0, 2-16:1, 3-16:1, 4-18:1), mitochondrial membrane (r_2565), EC 2.7.8.41
   CDP-diacylglycerol (1-18:0, 2-16:1) + phosphatidylglycerol (1-16:1, 2-18:1) + 0.452685 Cardiolipin synthase => 2 H+ + CMP + cardiolipin (1-18:0, 2-16:1, 3-16:1, 4-18:1)  (mitochondrial membrane)
   Genes: CRD1 [YDL142C]
   Evidence: PMID 22345606

695. CL synthase (1-18:1, 2-16:1, 3-16:1, 4-18:1), mitochondrial membrane (r_2571), EC 2.7.8.41
   CDP-diacylglycerol (1-18:1, 2-16:1) + phosphatidylglycerol (1-16:1, 2-18:1) + 0.452685 Cardiolipin synthase => 2 H+ + CMP + cardiolipin (1-18:1, 2-16:1, 3-16:1, 4-18:1)  (mitochondrial membrane)
   Genes: CRD1 [YDL142C]
   Evidence: PMID 22345606

696. CL synthase (1-16:0, 2-18:1, 3-16:1, 4-18:1), mitochondrial membrane (r_2577), EC 2.7.8.41
   CDP-diacylglycerol (1-16:0, 2-18:1) + phosphatidylglycerol (1-16:1, 2-18:1) + 0.452685 Cardiolipin synthase => 2 H+ + CMP + cardiolipin (1-16:0, 2-18:1, 3-16:1, 4-18:1)  (mitochondrial membrane)
   Genes: CRD1 [YDL142C]
   Evidence: PMID 22345606

697. CL synthase (1-16:1, 2-18:1, 3-16:1, 4-18:1), mitochondrial membrane (r_2583), EC 2.7.8.41
   CDP-diacylglycerol (1-16:1, 2-18:1) + phosphatidylglycerol (1-16:1, 2-18:1) + 0.452685 Cardiolipin synthase => 2 H+ + CMP + cardiolipin (1-16:1, 2-18:1, 3-16:1, 4-18:1)  (mitochondrial membrane)
   Genes: CRD1 [YDL142C]
   Evidence: PMID 22345606

698. PG phospholipase C (1-16:1, 2-18:1), mitochondrial membrane (r_3103), EC 3.1.4.-
   H2O + phosphatidylglycerol (1-16:1, 2-18:1) + 3.73101 Phosphatidylglycerol phospholipase C => 2 H+ + glycerol 3-phosphate + diglyceride (1-16:1, 2-18:1)  (mitochondrial membrane)
   Genes: PGC1 [YPL206C]
   Evidence: PMID 22345606

699. CDP-diacylglycerol synthase (1-16:0, 2-16:1), mitochondrial membrane (rev) (r_2440_REV), EC 2.7.7.41
   diphosphate + CDP-diacylglycerol (1-16:0, 2-16:1) + 1.19248 Phosphatidate cytidylyltransferase, mitochondrial => phosphatidate (1-16:0, 2-16:1) + CTP + H+  (mitochondrial membrane)
   Genes: TAM41 [YGR046W]
   Evidence: PMID 22345606

700. CDP-diacylglycerol synthase (1-16:1, 2-16:1), mitochondrial membrane (r_2441), EC 2.7.7.41
   CTP + H+ + phosphatidate (1-16:1, 2-16:1) + 1.19248 Phosphatidate cytidylyltransferase, mitochondrial => diphosphate + CDP-diacylglycerol (1-16:1, 2-16:1)  (mitochondrial membrane)
   Genes: TAM41 [YGR046W]
   Evidence: PMID 22345606

701. CDP-diacylglycerol synthase (1-16:1, 2-16:1), mitochondrial membrane (rev) (r_2441_REV), EC 2.7.7.41
   diphosphate + CDP-diacylglycerol (1-16:1, 2-16:1) + 1.19248 Phosphatidate cytidylyltransferase, mitochondrial => CTP + H+ + phosphatidate (1-16:1, 2-16:1)  (mitochondrial membrane)
   Genes: TAM41 [YGR046W]
   Evidence: PMID 22345606

702. CDP-diacylglycerol synthase (1-18:0, 2-16:1), mitochondrial membrane (r_2442), EC 2.7.7.41
   CTP + H+ + phosphatidate (1-18:0, 2-16:1) + 1.19248 Phosphatidate cytidylyltransferase, mitochondrial => diphosphate + CDP-diacylglycerol (1-18:0, 2-16:1)  (mitochondrial membrane)
   Genes: TAM41 [YGR046W]
   Evidence: PMID 22345606

703. CDP-diacylglycerol synthase (1-18:0, 2-16:1), mitochondrial membrane (rev) (r_2442_REV), EC 2.7.7.41
   diphosphate + CDP-diacylglycerol (1-18:0, 2-16:1) + 1.19248 Phosphatidate cytidylyltransferase, mitochondrial => CTP + H+ + phosphatidate (1-18:0, 2-16:1)  (mitochondrial membrane)
   Genes: TAM41 [YGR046W]
   Evidence: PMID 22345606

704. CDP-diacylglycerol synthase (1-18:1, 2-16:1), mitochondrial membrane (r_2443), EC 2.7.7.41
   CTP + H+ + phosphatidate (1-18:1, 2-16:1) + 1.19248 Phosphatidate cytidylyltransferase, mitochondrial => diphosphate + CDP-diacylglycerol (1-18:1, 2-16:1)  (mitochondrial membrane)
   Genes: TAM41 [YGR046W]
   Evidence: PMID 22345606

705. CDP-diacylglycerol synthase (1-18:1, 2-16:1), mitochondrial membrane (rev) (r_2443_REV), EC 2.7.7.41
   diphosphate + CDP-diacylglycerol (1-18:1, 2-16:1) + 1.19248 Phosphatidate cytidylyltransferase, mitochondrial => CTP + H+ + phosphatidate (1-18:1, 2-16:1)  (mitochondrial membrane)
   Genes: TAM41 [YGR046W]
   Evidence: PMID 22345606

706. CDP-diacylglycerol synthase (1-16:0, 2-18:1), mitochondrial membrane (r_2444), EC 2.7.7.41
   CTP + H+ + phosphatidate (1-16:0, 2-18:1) + 2.8243 Phosphatidate cytidylyltransferase, mitochondrial => diphosphate + CDP-diacylglycerol (1-16:0, 2-18:1)  (mitochondrial membrane)
   Genes: TAM41 [YGR046W]
   Evidence: PMID 22345606

707. CDP-diacylglycerol synthase (1-16:0, 2-18:1), mitochondrial membrane (rev) (r_2444_REV), EC 2.7.7.41
   diphosphate + CDP-diacylglycerol (1-16:0, 2-18:1) + 2.8243 Phosphatidate cytidylyltransferase, mitochondrial => CTP + H+ + phosphatidate (1-16:0, 2-18:1)  (mitochondrial membrane)
   Genes: TAM41 [YGR046W]
   Evidence: PMID 22345606

708. CDP-diacylglycerol synthase (1-16:1, 2-18:1), mitochondrial membrane (r_2445), EC 2.7.7.41
   CTP + H+ + phosphatidate (1-16:1, 2-18:1) + 1.19248 Phosphatidate cytidylyltransferase, mitochondrial => diphosphate + CDP-diacylglycerol (1-16:1, 2-18:1)  (mitochondrial membrane)
   Genes: TAM41 [YGR046W]
   Evidence: PMID 22345606

709. CDP-diacylglycerol synthase (1-16:1, 2-18:1), mitochondrial membrane (rev) (r_2445_REV), EC 2.7.7.41
   diphosphate + CDP-diacylglycerol (1-16:1, 2-18:1) + 1.19248 Phosphatidate cytidylyltransferase, mitochondrial => CTP + H+ + phosphatidate (1-16:1, 2-18:1)  (mitochondrial membrane)
   Genes: TAM41 [YGR046W]
   Evidence: PMID 22345606

710. lysoPI acyltransferase (1-18:0, 2-16:1), ER membrane (r_2462), EC 2.3.-.-
   stearoyl-CoA + sn-2-acyl-1-lysophosphatidylinositol (16:1) + 1.5959 2-acyl-1-lysophosphatidylinositol acyltransferase => CoA + 1-phosphatidyl-1D-myo-inositol (1-18:0, 2-16:1)  (endoplasmic reticulum membrane)
   Genes: CST26 [YBR042C]
   Evidence: PMID 22345606

711. lysoPI acyltransferase (1-18:0, 2-16:1), ER membrane (rev) (r_2462_REV), EC 2.3.-.-
   CoA + 1-phosphatidyl-1D-myo-inositol (1-18:0, 2-16:1) + 1.5959 2-acyl-1-lysophosphatidylinositol acyltransferase => stearoyl-CoA + sn-2-acyl-1-lysophosphatidylinositol (16:1)  (endoplasmic reticulum membrane)
   Genes: CST26 [YBR042C]
   Evidence: PMID 22345606

712. lysoPI acyltransferase (1-18:0, 2-18:1), ER membrane (r_2463), EC 2.3.-.-
   stearoyl-CoA + sn-2-acyl-1-lysophosphatidylinositol (18:1) + 1.5959 2-acyl-1-lysophosphatidylinositol acyltransferase => CoA + 1-phosphatidyl-1D-myo-inositol (1-18:0, 2-18:1)  (endoplasmic reticulum membrane)
   Genes: CST26 [YBR042C]
   Evidence: PMID 22345606

713. lysoPI acyltransferase (1-18:0, 2-18:1), ER membrane (rev) (r_2463_REV), EC 2.3.-.-
   CoA + 1-phosphatidyl-1D-myo-inositol (1-18:0, 2-18:1) + 1.5959 2-acyl-1-lysophosphatidylinositol acyltransferase => stearoyl-CoA + sn-2-acyl-1-lysophosphatidylinositol (18:1)  (endoplasmic reticulum membrane)
   Genes: CST26 [YBR042C]
   Evidence: PMID 22345606